Phosphotransferase system (PTS) - Burkholderia pseudomallei NAU35A-3
KEGG pathway bpsa02060
Organism: Burkholderia pseudomallei NAU35A-3 (Prokaryotes > Bacteria > Betaproteobacteria > Burkholderia)
Projected from a reference pathway through KEGG orthologs, so not all of it need apply to this organism.
Class: Environmental Information Processing > Membrane transport

## Interactions and regulation (reference wiring, genes placed by orthology)
  Key: -> activation, -| inhibition, => induced expression, =| repressed expression, --- binding, -+- dissociation, ..> indirect effect, -/- lost interaction, ... state change.
  ptsP -> BBU_1684 [ptsH]/BBU_4912 [ptsH] (phosphorylation)
  BBU_1684 [ptsH]/BBU_4912 [ptsH] -> nagE; BBU_1685 [manXa] (phosphorylation)
  BBU_1685 [manXa] is linked to D-Mannose 6-phosphate (relation type not given)
  nagE is linked to N-Acetyl-D-glucosamine 6-phosphate (relation type not given)
  ptsP -> ptsP/BBU_1684 [ptsH]/BBU_4912 [ptsH] (phosphorylation)
  D-Mannose is linked to BBU_1685 [manXa] (relation type not given)
  N-Acetyl-D-glucosamine is linked to nagE (relation type not given)
  Nitrogen is linked to ptsN (relation type not given)

## Genes
  ptsP (BBU_1683): phosphoenolpyruvate-protein phosphotransferase [K08483; EC 2.7.3.9]
  BBU_1684: phosphocarrier, HPr family protein [K02784]
  BBU_4912: phosphocarrier, HPr family protein [K02784]
  nagE (BBU_1623): PTS system, N-acetylglucosamine-specific IIBC component [K02804; EC 2.7.1.193]
  BBU_1685: PTS system fructose IIA component family protein [K02793; EC 2.7.1.191]
  ptsP (BBU_1624): phosphoenolpyruvate-protein phosphotransferase [K23993; EC 2.7.3.9, 2.7.1.202]
  ptsN (BBU_1589): PTS IIA-like nitrogen-regulatory protein PtsN [K02806; EC 2.7.1.-]
